Glyoxylate and dicarboxylate metabolism in an organism or community that the file does not name
Subsystem of SRR9219863.asm1 (Gibbons-Lab/2021_microbiome_course_data), a genome-scale metabolic model of an organism or community that the file does not name. It holds 6 reactions and 15 genes.
The model file names no subsystems; reactions are grouped by the subsystem or pathway that their identifiers have in BiGG, VMH, KEGG or MetaCyc, so a group may be only a fragment of its pathway.

reaction | equation | compartment | EC | gene rule | PMID
2-dehydro-3-deoxy-phosphogluconate aldolase | 4 Hydroxy 2 oxoglutarate <-> Glyoxylate + Pyruvate | cytosol | 4.1.3.16, 4.1.3.42 | k141_1227_48 or k141_684_36 or (k141_1170_2 and k141_422_2) | -
Glyoxylate oxidase | Glyoxylate + H2O + NAD+ -> 2 H+ + NADH + Oxalate | cytosol | - | k141_1313_1 | -
Glycolate oxidase | Glycolate + O2 -> Glyoxylate + Hydrogen peroxide | cytosol | 1.1.3.15 | k141_1079_7 or (k141_1079_5 and k141_1079_6) or (k141_1079_5 and k141_1079_6 and k141_1079_7) | -
Glycine oxidase | Glycine + H2O + O2 -> Glyoxylate + Hydrogen peroxide + Ammonium | cytosol | 1.4.3.19, 1.4.3.3 | k141_682_2 | -
(3R)-3-Hydroxybutanoyl-CoA hydro-lyase | (R)-3-Hydroxybutyryl-CoA <-> Crotonoyl-CoA + H2O | cytosol | 4.2.1.55 | k141_204_60 or k141_204_61 or k141_37_1 or k141_37_7 | -
Tartronate semialdehyde reductase (NADP) | 2-Hydroxy-3-oxopropanoate + H+ + NADPH -> (R)-Glycerate + NADP+ | cytosol | - | k141_1079_156 or k141_975_13 | -